matlab (LabFisUFV/lista-GEM): Sulfur metabolism
Organism: an organism or community that the file does not name
12 reactions and 21 genes.
The model file names no subsystems; reactions are grouped by the subsystem or pathway that their identifiers have in BiGG, VMH, KEGG or MetaCyc, so a group may be only a fragment of its pathway.

1. O-acetylhomoserine (thiol)-lyase, EC 2.5.1.47, 2.5.1.49
   methanethiol + O-acetyl-L-homoserine → acetate + H+ + L-methionine  (cytoplasm)
   Genes: ODQ74956.1
   Note: Included by getModelFromHomology

2. sulfate adenylyltransferase, EC 2.7.7.4
   ATP + H+ + sulphate → 5'-adenylyl sulfate + diphosphate  (cytoplasm)
   Genes: ODQ75936.1 or ODQ75937.1
   Note: Included by getModelFromHomology

3. adenylyl-sulfate kinase, EC 2.7.1.25
   5'-adenylyl sulfate + ATP → 3'-phospho-5'-adenylyl sulfate + ADP + H+  (cytoplasm)
   Genes: ODQ75936.1 or ODQ75937.1
   Note: Included by getModelFromHomology

4. 3'-Phospho-5'-adenylyl sulfate 3'-phosphohydrolase, EC 3.1.3.7
   3'-phospho-5'-adenylyl sulfate + H2O → 5'-adenylyl sulfate + phosphate  (cytoplasm)
   Genes: ODQ76681.1
   Note: Included by getModelFromHomology

5. phosphoadenylyl-sulfate reductase (thioredoxin), EC 1.8.4.8
   3'-phospho-5'-adenylyl sulfate + TRX1 → adenosine 3',5'-bismonophosphate + 2 H+ + sulphite + TRX1 disulphide  (cytoplasm)
   Genes: ODQ73640.1 and ODQ75938.1
   Note: Identified from homology to Yarrowia lipolytica

6. 3',5'-bisphosphate nucleotidase, EC 3.1.3.7
   adenosine 3',5'-bismonophosphate + H2O → AMP + phosphate  (cytoplasm)
   Genes: ODQ76681.1
   Note: Included by getModelFromHomology

7. sulfite reductase (NADPH2), EC 1.8.1.2
   5 H+ + 3 NADPH + sulphite → 3 H2O + hydrogen sulfide + 3 NADP(+)  (cytoplasm)
   Genes: ODQ75728.1 and ODQ73223.1
   Note: Identified from homology to Yarrowia lipolytica

8. cysteine synthase, EC 2.5.1.47, 2.5.1.49
   hydrogen sulfide + O-acetyl-L-serine → acetate + H+ + L-cysteine  (cytoplasm)
   Genes: ODQ74956.1
   Note: Included by getModelFromHomology

9. cystathionine gamma-synthase, EC 2.5.1.48
   L-cysteine + O-acetyl-L-homoserine → acetate + H+ + L-cystathionine  (cytoplasm)
   Genes: ODQ73735.1
   Note: Included by getModelFromHomology

10. O-acetylhomoserine (thiol)-lyase, EC 2.5.1.47, 2.5.1.49
   hydrogen sulfide + O-acetyl-L-homoserine → acetate + H+ + L-homocysteine  (cytoplasm)
   Genes: ODQ74956.1
   Note: Included by getModelFromHomology

11. ubiquinol:ferricytochrome c reductase, EC 1.10.2.2
   1.266 H+ [mitochondrion] + ubiquinol-6 [mitochondrion] + 2 ferricytochrome c [mitochondrion] → 2.532 H+ [cytoplasm] + ubiquinone-6 [mitochondrion] + 2 ferrocytochrome c [mitochondrion]
   Note: Modeling reaction required for intercellular transport, gene unknown

12. ferrocytochrome-c:oxygen oxidoreductase, EC 1.9.3.1
   1.266 H+ [mitochondrion] + 0.25 oxygen [mitochondrion] + ferrocytochrome c [mitochondrion] → 0.633 H+ [cytoplasm] + 0.5 H2O [mitochondrion] + ferricytochrome c [mitochondrion]
   Genes: YALI0D18568g and NP_075438 and NP_075434 and YALI0F04114g and YALI0E19723g and YALI0F03201g and YALI0E10144g and YALI0E16709g and YALI0F04103g and YALI0E12628g and YALI0D09273g and YALI0F03567g
   Note: Reaction included due to orthology and bidirectional BLAST with S. cerevisiae gene, added by getModelFromHomology, manual curated grRules